gapfilled_cpd00254_c0 (C-CoMP-STC/GEM-mit1002): Glyoxylate and dicarboxylate metabolism
Organism: an organism or community that the file does not name
14 reactions and 15 genes.
The model file names no subsystems; reactions are grouped by the subsystem or pathway that their identifiers have in BiGG, VMH, KEGG or MetaCyc, so a group may be only a fragment of its pathway.

- NAD + Glycerate <-> NADH + H+ + Tartronate semialdehyde in the cytosol. (R)-Glycerate:NAD+ oxidoreductase (EC 1.1.1.60), encoded by 1897.
- Hydroxypyruvate <-> Tartronate semialdehyde in the cytosol. hydroxypyruvate aldose-ketose-isomerase (EC 5.3.1.22), encoded by 354.
- NADP + Glycerate <-> NADPH + H+ + Tartronate semialdehyde in the cytosol. (R)-Glycerate:NADP+ oxidoreductase (EC 1.1.1.60), encoded by 1897.
- Isocitrate <-> Succinate + Glyoxalate in the cytosol. isocitrate glyoxylate-lyase (succinate-forming) (EC 4.1.3.1), encoded by 2733.
- 4-Hydroxy-2-oxoglutarate <-> Pyruvate + Glyoxalate in the cytosol. 4-hydroxy-2-oxoglutarate glyoxylate-lyase (pyruvate-forming) (EC 4.1.3.16, 4.1.3.42), encoded by (2320 or 2349) and (2320 or 2349).
- NAD + Glycolate <-> NADH + Glyoxalate + H+ in the cytosol. Glycolate:NAD+ oxidoreductase (EC 1.1.1.26, 1.1.1.29, 1.1.99.14), no gene assigned.
- NADP + Glycolate <-> NADPH + Glyoxalate + H+ in the cytosol. Glycolate:NADP+ oxidoreductase (EC 1.1.1.26, 1.1.1.79), no gene assigned.
- 2 H2O + O2 -> 2 H2O2 in the cytosol. hydrogen-peroxide:hydrogen-peroxide oxidoreductase (EC 1.11.1.21, 1.11.1.6), encoded by 3418 or 447 or 2381 or 3236 or 2428.
- H2O + 10-Formyltetrahydrofolate -> Formate + H+ + Tetrahydrofolate in the cytosol. 10-Formyltetrahydrofolate amidohydrolase (EC 3.5.1.10), encoded by 387.
- NAD + Formate -> NADH + CO2 in the cytosol. Formate:NAD+ oxidoreductase (EC 1.17.1.9, 1.2.1.2), encoded by 1644.
- NAD + Glycine + Tetrahydrofolate <-> NADH + CO2 + NH3 + 5-10-Methylenetetrahydrofolate in the cytosol. glycine synthase (EC 1.4.4.2, 1.8.1.4, 2.1.2.10), no gene assigned.
- 2 L-Glutamate + 2 Oxidizedferredoxin <-> 2-Oxoglutarate + L-Glutamine + 2 H+ + 2 Reducedferredoxin in the cytosol. L-Glutamate:ferredoxin oxidoreductase (transaminating) (EC 1.4.7.1), encoded by 2045.
- H2O + 2-Phosphoglycolate -> Phosphate + Glycolate in the cytosol. 2-Phosphoglycolate phosphohydrolase (EC 3.1.3.18), encoded by 2146 or 1657.
- H2O + NAD + Glycolaldehyde -> NADH + 2 H+ + Glycolate in the cytosol. glycolaldehyde:NAD+ oxidoreductase (EC 1.2.1.21), no gene assigned.

Genes: 1897, 2733, 354, 3418, 447, 2381, 3236, 2428, 2320, 2349, 387, 2045, 1644, 2146, 1657